One subsystem of Phycisphaera-mikurensis (paromita98/RECONSTRUCTION-OF-GENOME-SCALE-METABOLIC-MODEL), a genome-scale metabolic model of Phycisphaera mikurensis: 9 reactions and 2 genes.

1. sucrose glucohydrolase, EC 3.2.1.26, 3.2.1.48
   H2O + Sucrose => D-Glucose + D-Fructose  (cytosol)
   Genes: NC_017080_1_1105385_1106281

2. ATP:D-glucose 6-phosphotransferase, EC 2.7.1.1, 2.7.1.2
   ATP + D-Glucose => H+ + ADP + D-glucose-6-phosphate  (cytosol)

3. D-glucose-6-phosphate aldose-ketose-isomerase, EC 5.3.1.9
   D-glucose-6-phosphate <=> D-fructose-6-phosphate  (cytosol)
   Genes: NC_017080_1_3277846_3279411

4. beta-D-Glucose 6-phosphate ketol-isomerase, EC 5.3.1.9
   beta-D-Glucose 6-phosphate <=> D-fructose-6-phosphate  (cytosol)
   Genes: NC_017080_1_3277846_3279411

5. alpha-D-Glucose 6-phosphate ketol-isomerase, EC 5.3.1.9
   D-glucose-6-phosphate <=> beta-D-Glucose 6-phosphate  (cytosol)
   Genes: NC_017080_1_3277846_3279411

6. ATP:beta-D-glucose 6-phosphotransferase, EC 2.7.1.1, 2.7.1.2
   beta-D-Glucose + ATP => H+ + ADP + beta-D-Glucose 6-phosphate  (cytosol)

7. sucrose alpha-glucohydrolase, EC 3.2.1.26, 3.2.1.48
   H2O + Sucrose => ALPHA-D-GLUCOSE + FRUCTOSE  (cytosol)
   Genes: NC_017080_1_1105385_1106281

8. ATP:alpha-D-glucose 6-phosphotransferase, EC 2.7.1.1, 2.7.1.2
   ATP + ALPHA-D-GLUCOSE => H+ + ADP + 6-O-phosphonato-alpha-D-glucopyranose  (cytosol)

9. alpha-D-Glucose 6-phosphate ketol-isomerase, EC 5.3.1.9
   6-O-phosphonato-alpha-D-glucopyranose <=> 6-O-phosphonato-beta-D-fructofuranose  (cytosol)
   Genes: NC_017080_1_3277846_3279411

Genes: NC_017080_1_3277846_3279411, NC_017080_1_1105385_1106281

Subsystem: sucrose degradation III (sucrose invertase)